One subsystem of AGORA2 Streptococcus agalactiae LMG 15083, a genome-scale metabolic model of Streptococcus agalactiae LMG 15083, version 2.01: 12 reactions and 13 genes.

reaction | equation | compartment | EC | gene rule | PMID
ATP:2-deoxy-5-hydroxymethylcytidine-5-diphosphate phosphotransferase | 2-Deoxy-5-hydroxymethylcytidine-5-diphosphate + ATP ⇌ 2-Deoxy-5-hydroxymethylcytidine-5-triphosphate + ADP | cytosol | - | WP_000438314.1 | -
dCMP deaminase irreversible | dCMP + Water + proton → dUMP + Ammonium | cytosol | - | SAG0082_RS0107765 | -
5-Nucleotidase (dUMP) | dUMP + Water → Deoxyuridine + hydrogenphosphate | cytosol | 3.1.3.5, 3.1.3.89 | SAG0082_RS0100250 | -
dCTP aminohydrolase (dUMP-forming) | dCTP + 2 Water → dUMP + Ammonium + Diphosphate | cytosol | - | SAG0082_RS0110685 or WP_000526762.1 | -
DUTP Diphosphatase | dUTP + Water → dUMP + proton + Diphosphate | cytosol | 3.6.1.-, 3.6.1.23, 3.6.1.9 | (SAG0082_RS0101195 or WP_000049186.1) or (WP_000905325.1 or SAG0082_RS0102360) | -
5-Nucleotidase (UMP) | Water + UMP → hydrogenphosphate + Uridine | cytosol | 3.1.3.5 | SAG0082_RS0100250 | -
Pyrimidine-Nucleoside Phosphorylase (Uracil) | hydrogenphosphate + Uridine ⇌ alpha-D-Ribose 1-phosphate + uracil | cytosol | 2.4.2.2, 2.4.2.3 | SAG0082_RS0109910 or SAG0082_RS0101360 or udp | -
5-Nucleotidase (dCMP) | dCMP + Water → Deoxycytidine + hydrogenphosphate | cytosol | 3.1.3.5, 3.1.3.89 | SAG0082_RS0100250 | -
Deoxycytidine Deaminase | Deoxycytidine + Water + proton → Deoxyuridine + Ammonium | cytosol | 3.5.4.5 | (SAG0082_RS0110685 or WP_000526762.1) or SAG0082_RS0108760 | -
5-Nucleotidase (CMP) | CMP + Water → Cytidine + hydrogenphosphate | cytosol | 3.1.3.5, 3.1.3.91 | SAG0082_RS0100250 | -
Cytidine Deaminase | Cytidine + Water + proton → Ammonium + Uridine | cytosol | 3.5.4.5 | (SAG0082_RS0110685 or WP_000526762.1) or SAG0082_RS0108760 | -
5-Nucleotidase (dTMP) | dTMP + Water → hydrogenphosphate + Thymidine | cytosol | 3.1.3.35, 3.1.3.5, 3.1.3.89 | SAG0082_RS0100250 | -

Genes: WP_000438314.1, SAG0082_RS0110685, WP_000526762.1, SAG0082_RS0108760, SAG0082_RS0107765, SAG0082_RS0101195, WP_000049186.1, WP_000905325.1, SAG0082_RS0102360, SAG0082_RS0100250, SAG0082_RS0109910, SAG0082_RS0101360, udp

Subsystem: Pyrimidine catabolism